Inorganic Ion Transport and Metabolism in an organism or community that the file does not name
Subsystem of lane122s000524_shovill (franciscozorrilla/soil_auxo), a genome-scale metabolic model of an organism or community that the file does not name. It holds 43 reactions and 22 genes.
The model file names no subsystems; reactions are grouped by the subsystem or pathway that their identifiers have in BiGG, VMH, KEGG or MetaCyc, so a group may be only a fragment of its pathway.

1. Arsenate reductase, EC 1.20.4.1
   Arsenate + 2 Reduced glutathione + 2 H+ => Arsenite + Oxidized glutathione + H2O  (cytosol)
   Genes: contig00008_164

2. Cadmium (+2) transport in via permease (no H+)
   Cadmium [periplasm] => Cadmium [cytosol]

3. Chloride transport out via proton antiport (2:1) (periplasm)
   2 Chloride [cytosol] + H+ [periplasm] => 2 Chloride [periplasm] + H+ [cytosol]
   Genes: contig00002_850

4. Cuprous Oxidase (Cu+1), EC 1.16.3
   4 Cu+ + 4 H+ + O2 => 4 Copper + 2 H2O  (periplasm)
   Genes: contig00001_399

5. Cyanide sulfurtransferase (periplasmic), EC 2.8.1.1
   Hydrogen cyanide + Thiosulfate => H+ + Sulfite + Thiocyanate  (periplasm)
   Genes: contig00005_53

6. Enterochelin Esterase, EC 3.1.1
   Enterochelin + 3 H2O => 3 2,3-dihydroxybenzoylserine + 2 H+  (cytosol)
   Genes: contig00004_101

7. Glycosyl transferase
   Enterochelin + UDPglucose => Enterobactin monoglycosylated + H+ + UDP  (cytosol)
   Genes: contig00001_632

8. Glycosyl transferase
   Enterobactin monoglycosylated + UDPglucose => H+ + Salmochelin-S4 + UDP  (cytosol)
   Genes: contig00001_632

9. Enterobactin hydrolase
   Enterochelin + H2O => 2-3-dihydroxybenzoylserine trimer  (cytosol)
   Genes: contig00004_101

10. 23DHBS polymer hydrolase
   2-3-dihydroxybenzoylserine trimer + H2O => 2-3-dihydroxybenzoylserine dimer + 2,3-dihydroxybenzoylserine + H+  (cytosol)

11. 23DHBS polymer hydrolase
   2-3-dihydroxybenzoylserine dimer + H2O => 2 2,3-dihydroxybenzoylserine + H+  (cytosol)

12. FMNH2-dependent monooxygenase, EC 1.14.14.5
   Reduced FMN + Isethionic acid + O2 => FMN C17H19N4O9P + Glycolaldehyde + H2O + H+ + Sulfite  (cytosol)
   Genes: contig00001_287 or contig00019_5

13. FMNH2-dependent monooxygenase (methanesulfonate), EC 1.14.14.34, 1.14.14.5
   Reduced FMN + Methanesulfonate + O2 => Formaldehyde + FMN C17H19N4O9P + H2O + H+ + Sulfite  (cytosol)
   Genes: contig00001_287 or contig00019_5

14. FMNH2-dependent monooxygenase (ethanesulfonate)
   Ethanesulfonate + Reduced FMN + O2 => Acetaldehyde + FMN C17H19N4O9P + H2O + H+ + Sulfite  (cytosol)
   Genes: contig00001_287 or contig00019_5

15. FMNH2-dependent monooxygenase (butanesulfonate), EC 1.14.14.5
   Butanesulfonate + Reduced FMN + O2 => Butanal + FMN C17H19N4O9P + H2O + H+ + Sulfite  (cytosol)
   Genes: contig00001_287 or contig00019_5

16. FMNH2-dependent monooxygenase (sulfoacetate)
   Reduced FMN + O2 + Sulfoacetate => FMN C17H19N4O9P + Glyoxylate + H2O + H+ + Sulfite  (cytosol)
   Genes: contig00001_287 or contig00019_5

17. Iron (II) transport via ABC system (periplasm)
   ATP [cytosol] + Fe2+ [periplasm] + H2O [cytosol] => ADP [cytosol] + Fe2+ [cytosol] + H+ [cytosol] + Phosphate [cytosol]
   Genes: contig00002_685

18. Iron transport from ferric-dicitrate via ABC system (periplasm)
   ATP [cytosol] + Fe(III)dicitrate [periplasm] + H2O [cytosol] => ADP [cytosol] + 2 Citrate [cytosol] + Iron (Fe3+) [cytosol] + H+ [cytosol] + Phosphate [cytosol]
   Genes: contig00002_761

19. Fe-enterobactin transport via ABC system (periplasm), EC 3.6.3.34
   ATP [cytosol] + Fe-enterobactin [periplasm] + H2O [cytosol] => ADP [cytosol] + Fe-enterobactin [cytosol] + H+ [cytosol] + Phosphate [cytosol]
   Genes: contig00009_77

20. Enterochelin Esterase (Fe containing)
   Fe-enterobactin + 3 H2O => 3 2,3-dihydroxybenzoylserine + Iron (Fe3+) + 2 H+  (cytosol)
   Genes: contig00004_101

21. Enterochelin transport (secretion periplasm)
   Enterochelin [periplasm] + H+ [periplasm] => Enterochelin [extracellular space] + H+ [cytosol]

22. Ferroxidase, EC 1.16.3.1
   4 Fe2+ + 4 H+ + O2 => 4 Iron (Fe3+) + 2 H2O  (periplasm)
   Genes: contig00001_399

23. Hydrogen sulfide oxidation
   Hydrogen sulfide + 2 O2 => 2 H+ + Sulfate  (cytosol)
   Genes: none (spontaneous)

24. Mercury (Hg+2) transport out via proton antiport (periplasm)
   H+ [periplasm] + Mercury charged 2 [cytosol] => H+ [cytosol] + Mercury charged 2 [periplasm]

25. Magnesium (Mg+2) ABC transporter (ubtake, periplasm), EC 3.6.3.2
   ATP [cytosol] + H2O [cytosol] + Magnesium [periplasm] => ADP [cytosol] + H+ [cytosol] + Magnesium [cytosol] + Phosphate [cytosol]
   Genes: contig00001_191 or contig00010_122

26. Manganese Mn2 transport via ABC system periplasm, EC 3.6.3.35
   ATP [cytosol] + H2O [cytosol] + Manganese [periplasm] => ADP [cytosol] + H+ [cytosol] + Manganese [cytosol] + Phosphate [cytosol]
   Genes: contig00001_582 and contig00010_100

27. Molybdate transport via ABC system (periplasm), EC 3.6.3.29
   ATP [cytosol] + H2O [cytosol] + Molybdate [periplasm] => ADP [cytosol] + H+ [cytosol] + Molybdate [cytosol] + Phosphate [cytosol]
   Genes: contig00001_1061 or contig00002_682 or contig00012_105

28. Sodium transport out via proton antiport (cytoplasm to periplasm)
   H+ [periplasm] + Sodium [cytosol] => H+ [cytosol] + Sodium [periplasm]
   Genes: contig00003_255 or contig00016_20

29. Ammonia reversible transport (periplasm)
   Ammonium [periplasm] <=> Ammonium [cytosol]
   Genes: none (spontaneous)

30. Nickel transport via ABC system (uptake, periplasm), EC 3.6.3.24
   ATP [cytosol] + H2O [cytosol] + Nickel [periplasm] => ADP [cytosol] + H+ [cytosol] + Nickel [cytosol] + Phosphate [cytosol]
   Genes: contig00001_191

31. O2 transport via diffusion (periplasm)
   O2 [periplasm] <=> O2 [cytosol]
   Genes: none (spontaneous)

32. Salmochelin S4 Fe III transport via ABC system periplasm
   ATP [cytosol] + H2O [cytosol] + Salmochelin-S4-Fe-III [periplasm] => ADP [cytosol] + H+ [cytosol] + Phosphate [cytosol] + Salmochelin-S4-Fe-III [cytosol]
   Genes: contig00009_77

33. Salmochelin S4 Fe III reduction Fe III unloading
   FADH2 + 2 Salmochelin-S4-Fe-III => FAD + 2 Fe2+ + 4 H+ + 2 Salmochelin-S4  (cytosol)

34. Salmochelin S4 transport secretion periplasm
   H+ [periplasm] + Salmochelin-S4 [periplasm] => H+ [cytosol] + Salmochelin-S4 [extracellular space]

35. Selenite transport via diffusion, cytosol
   Selenite [extracellular space] <=> Selenite [cytosol]

36. SELt
   Selenate [extracellular space] <=> Selenate [cytosol]

37. Selenate transport via proton symport (periplasm)
   2 H+ [periplasm] + Selenate [periplasm] => 2 H+ [cytosol] + Selenate [cytosol]
   Genes: contig00002_682

38. Selenite transport via proton symport (periplasm)
   H+ [periplasm] + Selenite [periplasm] => H+ [cytosol] + Selenite [cytosol]
   Genes: contig00002_682

39. Sulfate transport via ABC system (periplasm), EC 3.6.3.25
   ATP [cytosol] + H2O [cytosol] + Sulfate [periplasm] => ADP [cytosol] + H+ [cytosol] + Phosphate [cytosol] + Sulfate [cytosol]
   Genes: contig00001_1061 or contig00002_682 or contig00012_105

40. Thiosulfate transport via ABC system (periplasm), EC 3.6.3.25
   ATP [cytosol] + H2O [cytosol] + Thiosulfate [periplasm] => ADP [cytosol] + H+ [cytosol] + Phosphate [cytosol] + Thiosulfate [cytosol]
   Genes: contig00001_1061 or contig00002_682 or contig00012_105

41. Zinc (Zn+2) transport via ABC system (periplasm), EC 3.6.3.5
   ATP [cytosol] + H2O [cytosol] + Zinc [periplasm] => ADP [cytosol] + H+ [cytosol] + Phosphate [cytosol] + Zinc [cytosol]
   Genes: contig00011_63 or (contig00001_582 and contig00010_100)

42. Potassium transport in via proton symport (periplasm)
   H+ [periplasm] + Potassium [periplasm] => H+ [cytosol] + Potassium [cytosol]
   Genes: contig00007_99

43. Potassium transport out via proton antiport (periplasm)
   H+ [periplasm] + Potassium [cytosol] => H+ [cytosol] + Potassium [periplasm]
   Genes: contig00003_255 or contig00016_20

Genes: contig00008_164, contig00002_850, contig00001_399, contig00005_53, contig00004_101, contig00001_632, contig00001_287, contig00019_5, contig00002_685, contig00002_761, contig00009_77, contig00007_99, contig00003_255, contig00016_20, contig00001_191, contig00010_122, contig00001_582, contig00010_100, contig00001_1061, contig00002_682, contig00012_105, contig00011_63